Terpenoid backbone biosynthesis in an organism or community that the file does not name
Subsystem of ZS_bin_17_pep (JianfengLiu1/Biohydrogen_GEMs_iMeta), a genome-scale metabolic model of an organism or community that the file does not name. It holds 3 reactions and 2 genes.
The model file names no subsystems; reactions are grouped by the subsystem or pathway that their identifiers have in BiGG, VMH, KEGG or MetaCyc, so a group may be only a fragment of its pathway.

reaction | equation | compartment | EC | gene rule | PMID
2C-methyl-D-erythritol 2,4 cyclodiphosphate dehydratase | 2-C-methyl-D-erythritol 2,4-cyclodiphosphate + NADPH → 1-hydroxy-2-methyl-2-(E)-butenyl 4-diphosphate + H2O + NADP+ | cytosol | - | ZS_bin_17_GM000164 | -
1-hydroxy-2-methyl-2-(E)-butenyl 4-diphosphate reductase (dmpp) | 1-hydroxy-2-methyl-2-(E)-butenyl 4-diphosphate + H+ + NADPH → Dimethylallyl diphosphate + H2O + NADP+ | cytosol | 1.17.1.2 | ZS_bin_17_GM000268 | -
1-hydroxy-2-methyl-2-(E)-butenyl 4-diphosphate reductase (ipdp) | 1-hydroxy-2-methyl-2-(E)-butenyl 4-diphosphate + H+ + NADPH → H2O + Isopentenyl diphosphate + NADP+ | cytosol | 1.17.1.2 | ZS_bin_17_GM000268 | -